1403335.5 (emmamglass/PATHGENN): Vitamin B6 metabolism
Organism: Porphyromonas gingivalis 381
9 reactions and 7 genes.
The model file names no subsystems; reactions are grouped by the subsystem or pathway that their identifiers have in BiGG, VMH, KEGG or MetaCyc, so a group may be only a fragment of its pathway.
Gene identifiers with a prefix, such as pgi:PG_1278, appear to be sequence matches in KEGG and can belong to other species.

reaction | equation | compartment | EC | gene rule | PMID
O-Phospho-4-hydroxy-L-threonine:2-oxoglutarate aminotransferase | 4-(Phosphonooxy)-threonine + 2-Oxoglutarate <-> 2-Oxo-3-hydroxy-4-phosphobutanoate + L-Glutamate | cytosol | 2.6.1.52 | pgi:PG_1278 | -
4-phospho-D-erythronate:NAD+ 2-oxidoreductase | 4-Phosphoerythronate + NAD <-> 2-Oxo-3-hydroxy-4-phosphobutanoate + NADH + H+ | cytosol | 1.1.1.290 | pgn:PGN_1359 | -
NAD-dependent threonine 4-phosphate dehydrogenase | NAD + 4-(Phosphonooxy)-threonine <-> 2-Amino-3-oxo-4-phosphonooxybutyrate + NADH + H+ | cytosol | 1.1.1.262 | rhj:HZY79_12550 or pgn:PGN_2055 | -
rxn05116 | H+ + 2-Amino-3-oxo-4-phosphonooxybutyrate -> 3-Amino-2-oxopropyl phosphate + CO2 | cytosol | - | rhj:HZY79_12550 or pgn:PGN_2055 | -
pyridoxine 5'-phosphate synthase | 3-Amino-2-oxopropyl phosphate + 1-deoxy-D-xylulose5-phosphate -> 2 H2O + Phosphate + H+ + Pyridoxine phosphate | cytosol | 2.6.99.2 | dak:DaAHT2_0453 or pgn:PGN_0671 | -
1.4.3.5 (Plastidal) | Pyridoxine phosphate + O2 -> Pyridoxal phosphate + H2O2 | cytosol | 1.4.3.5 | pgn:PGN_0403 | -
1.4.3.5 (Plastidal) | Pyridoxamine phosphate + H2O + O2 -> NH3 + Pyridoxal phosphate + H2O2 | cytosol | 1.4.3.5 | pgn:PGN_0403 | -
Pyridoxine:oxygen oxidoreductase (deaminating) | Pyridoxol + O2 -> Pyridoxal + H2O2 | cytosol | 1.1.3.12, 1.4.3.5 | pgn:PGN_0403 | -
Pyridoxamine:oxygen oxidoreductase (deaminating) | PM + H2O + O2 -> NH3 + H2O2 + Pyridoxal | cytosol | 1.4.3.5 | pgn:PGN_0403 | -

Genes: pgi:PG_1278, rhj:HZY79_12550, pgn:PGN_2055, pgn:PGN_0403, pgn:PGN_1359, dak:DaAHT2_0453, pgn:PGN_0671